Cardiolipin Biosynthesis CL(18:2(9Z,12Z)/20:5(5Z,8Z,11Z,14Z,17Z)/18:1(9Z)/18:2(9Z,12Z)) (PW302101)

Organism: Mus musculus
Category: Metabolic
Propagated by homology from PW220053

Reactions among these elements
1. Dihydroxyacetone phosphate + NADH => Glycerol 3-phosphate + NAD; enzyme: Glycerol-3-phosphate dehydrogenase [NAD(+)], cytoplasmic (Gpd1)
2. CDP-DG(18:2(9Z,12Z)/20:5(5Z,8Z,11Z,14Z,17Z)) + Glycerol 3-phosphate => PGP(18:2(9Z,12Z)/20:5(5Z,8Z,11Z,14Z,17Z)) + Cytidine monophosphate; enzyme: CDP-diacylglycerol--glycerol-3-phosphate 3-phosphatidyltransferase, mitochondrial
3. Linoleoyl-CoA + Glycerol 3-phosphate => Coenzyme A + LysoPA(18:2(9Z,12Z)/0:0); enzyme: Glycerol-3-phosphate acyltransferase (Gpam), glycerol-3-phosphate acyltransferase
4. LysoPA(18:2(9Z,12Z)/0:0) + Eicosapentaenoyl-CoA => Coenzyme A + PA(18:2(9Z,12Z)/20:5(5Z,8Z,11Z,14Z,17Z)); enzyme: 1-Acyl-sn-glycerol-3-phosphate acyltransferase epsilon

Proteins
Glycerol-3-phosphate dehydrogenase [NAD(+)], cytoplasmic (Gpd1, P13707); Glycerol-3-phosphate dehydrogenase [NAD(+)], cytoplasmic (Gpd1, Q5DTS5); 1-Acyl-sn-glycerol-3-phosphate acyltransferase epsilon (Agpat5, Q9D1E8); 1-acyl-sn-glycerol-3-phosphate acyltransferase epsilon (Agpat5, Q8CGN6); Phosphatidate cytidylyltransferase 2 (Cds2, Q99L43); Phosphatidate cytidylyltransferase 2 (Cds2, Q6NSU1); CDP-diacylglycerol--glycerol-3-phosphate 3-phosphatidyltransferase, mitochondrial (Pgs1, Q8BHF7); CDP-diacylglycerol--glycerol-3-phosphate 3-phosphatidyltransferase, mitochondrial (Pgs1, Q8R4R7); Phosphatidylglycerophosphatase and protein-tyrosine phosphatase 1 (Ptpmt1, Q66GT5); Phosphatidylglycerophosphatase and protein-tyrosine phosphatase 1 (Ptpmt1, Q9D622); Glycerol-3-phosphate acyltransferase; Cardiolipin synthase

Genes in the diagram
Gpam, Crls1

Metabolites
CDP-DG(18:1(9Z)/18:2(9Z,12Z)); CDP-DG(18:2(9Z,12Z)/20:5(5Z,8Z,11Z,14Z,17Z)); Coenzyme A; Cytidine monophosphate; Cytidine triphosphate; Dihydroxyacetone phosphate; Eicosapentaenoyl-CoA; Glycerol 3-phosphate; Hydrogen Ion; Linoleoyl-CoA; LysoPA(18:2(9Z,12Z)/0:0); NAD; NADH; PA(18:2(9Z,12Z)/20:5(5Z,8Z,11Z,14Z,17Z)); PG(16:0/16:0); PGP(18:2(9Z,12Z)/20:5(5Z,8Z,11Z,14Z,17Z)); Phosphate; Pyrophosphate; Water

Description
Cardiolipin (CL) is an important component of the inner mitochondrial membrane where it constitutes about 20% of the total lipid composition. It is essential for the optimal function of numerous enzymes that are involved in mitochondrial energy metabolism (Wikipedia). Cardiolipin biosynthesis occurs mainly in the mitochondria, but there also exists an alternative synthesis route for CDP-diacylglycerol that takes place in the endoplasmic reticulum. This second route may supplement this pathway. All membrane-localized enzymes are coloured dark green in the image. First, dihydroxyacetone phosphate (or glycerone phosphate) from glycolysis is used by the cytosolic enzyme glycerol-3-phosphate dehydrogenase [NAD(+)] to synthesize sn-glycerol 3-phosphate. Second, the mitochondrial outer membrane enzyme glycerol-3-phosphate acyltransferase esterifies an acyl-group to the sn-1 position of sn-glycerol 3-phosphate to form 1-acyl-sn-glycerol 3-phosphate (lysophosphatidic acid or LPA). Third, the enzyme 1-acyl-sn-glycerol-3-phosphate acyltransferase converts LPA into phosphatidic acid (PA or 1,2-diacyl-sn-glycerol 3-phosphate) by esterifying an acyl-group to the sn-2 position of the glycerol backbone. PA is then transferred to the inner mitochondrial membrane to continue cardiolipin synthesis. Fourth, magnesium-dependent phosphatidate cytidylyltransferase catalyzes the conversion of PA into CDP-diacylglycerol. Fifth, CDP-diacylglycerol--glycerol-3-phosphate 3-phosphatidyltransferase synthesizes phosphatidylglycerophosphate (PGP). Sixth, phosphatidylglycerophosphatase and protein-tyrosine phosphatase dephosphorylates PGP to form phosphatidylglycerol (PG). Last, cardiolipin synthase catalyzes the synthesis of cardiolipin by transferring a phosphatidyl group from a second CDP-diacylglycerol to PG. It requires a divalent metal cation cofactor.